Organism: Homo sapiens
Category: Metabolic

Summary:
A triglyceride (TG, triacylglycerol, TAG, or triacylglyceride) is an ester derived from glycerol and three fatty acids. Triglycerides are the main constituents of body fat in humans and other animals, as well as vegetable fat. They are also present in the blood to enable the bidirectional transference of adipose fat and blood glucose from the liver, and are a major component of human skin oils. (Wikipedia) De novo biosynthesis of triglycerides is also known as the phosphatidic acid pathway, and it is mainly associated with the liver and adipose tissue. All membrane-localized enzymes are coloured dark green in the image. First, dihydroxyacetone phosphate (or glycerone phosphate) from glycolysis is used by the cytosolic enzyme glycerol-3-phosphate dehydrogenase [NAD(+)] to synthesize sn-glycerol 3-phosphate. Second, the mitochondrial outer membrane enzyme glycerol-3-phosphate acyltransferase esterifies an acyl-group to the sn-1 position of sn-glycerol 3-phosphate to form 1-acyl-sn-glycerol 3-phosphate (lysophosphatidic acid or LPA). The next three steps are localized to the endoplasmic reticulum membrane. The enzyme 1-acyl-sn-glycerol-3-phosphate acyltransferase converts LPA into phosphatidic acid (1,2-diacyl-sn-glycerol 3-phosphate) by esterifying an acyl-group to the sn-2 position of the glycerol backbone. Next, magnesium-dependent phosphatidate phosphatase catalyzes the conversion of phosphatidic acid into diacylglycerol. Last, the enzyme diacylglycerol O-acyltransferase synthesizes triacylglycerol from diacylglycerol and a fatty acyl-CoA.

Proteins:
Glycerol-3-phosphate acyltransferase 1, mitochondrial (GPAM, Q9HCL2); Glycerol-3-phosphate dehydrogenase [NAD(+)], cytoplasmic (GPD1, P21695); 1-acyl-sn-glycerol-3-phosphate acyltransferase alpha (AGPAT1, Q99943); Diacylglycerol O-acyltransferase 1 (DGAT1, O75907); Phosphatidate phosphatase LPIN1 (LPIN1, Q14693)

Metabolites:
Adrenoyl-CoA; Coenzyme A; DG(15:0/18:1(9Z)/0:0); Dihydroxyacetone phosphate; Glycerol 3-phosphate; Hydrogen Ion; LPA(15:0/0:0); NAD; NADH; Oleoyl-CoA; PA(15:0/18:1(9Z)); Pentadecanoyl-CoA; Phosphate; TG(15:0/18:1(9Z)/22:4(7Z,10Z,13Z,16Z)); Water

Reactions:
1. NADH + Dihydroxyacetone phosphate + Hydrogen Ion => NAD + Glycerol 3-phosphate; catalyst: Glycerol-3-phosphate dehydrogenase [NAD(+)], cytoplasmic (GPD1)
2. Pentadecanoyl-CoA + Glycerol 3-phosphate => Coenzyme A + LPA(15:0/0:0); catalyst: Glycerol-3-phosphate acyltransferase 1, mitochondrial (GPAM)
3. Oleoyl-CoA + LPA(15:0/0:0) => Coenzyme A + PA(15:0/18:1(9Z)); catalyst: 1-acyl-sn-glycerol-3-phosphate acyltransferase alpha (AGPAT1)
4. Water + PA(15:0/18:1(9Z)) => DG(15:0/18:1(9Z)/0:0) + Phosphate; catalyst: Phosphatidate phosphatase LPIN1 (LPIN1)
5. DG(15:0/18:1(9Z)/0:0) + Adrenoyl-CoA => Coenzyme A + TG(15:0/18:1(9Z)/22:4(7Z,10Z,13Z,16Z)); catalyst: Diacylglycerol O-acyltransferase 1 (DGAT1)

Linked pathways:
Glycolysis via Dihydroxyacetone phosphate

References:
PMID 18238778, PMID 21873652, PMID 16214399, PMID 8944226, PMID 24549054, PMID 7772607, PMID 14702039, PMID 17974005

Pathway: De Novo Triacylglycerol Biosynthesis TG(15:0/18:1(9Z)/22:4(7Z,10Z,13Z,16Z)) (SMP0017193, PW018068)